One subsystem of metacyc_16_0_correct_with_REVERSE (sthiele/pyasp), a genome-scale metabolic model of an organism or community that the file does not name: 3 reactions.
The model file names no subsystems; reactions are grouped by the subsystem or pathway that their identifiers have in BiGG, VMH, KEGG or MetaCyc, so a group may be only a fragment of its pathway.

- H+: H + eriodictyol: C15H11O6 + NADPH: C21H26N7O17P3 + oxygen: O2 -> 3+,4+,5+-pentahydroxyflavanone: C15H11O7 + NADP+: C21H25N7O17P3 + H2O: H2O in the CCO-CYTOSOL. flavanone,NADPH:oxygen oxidoreductase, no gene assigned.
- 3+,4+,5+-pentahydroxyflavanone: C15H11O7 + 2-oxoglutarate: C5H4O5 + oxygen: O2 -> dihydromyricetin: C15H11O8 + succinate: C4H4O4 + CO2: CO2 in the CCO-CYTOSOL. flavanone,2-oxoglutarate:oxygen oxidoreductase (3-hydroxylating), no gene assigned.
- 2 H+: H + dihydromyricetin: C15H11O8 + NADPH: C21H26N7O17P3 -> leucodelphinidin: C15H14O8 + NADP+: C21H25N7O17P3 in the CCO-CYTOSOL. leucodelphinidin:NADP+ 4-oxidoreductase, no gene assigned.

Subsystem: leucodelphinidin biosynthesis